Galactose metabolism in Streptococcus sp. FDAARGOS_520
Subsystem of 2420308.3 (emmamglass/Bacterial_Pathogens_GENRE_Database), a genome-scale metabolic model of Streptococcus sp. FDAARGOS_520. It holds 17 reactions and 27 genes.
The model file names no subsystems; reactions are grouped by the subsystem or pathway that their identifiers have in BiGG, VMH, KEGG or MetaCyc, so a group may be only a fragment of its pathway.
Identifiers like scv:A4G25_04600 are KEGG genes, often of other species, which seem to stand in for this genome's matching genes.

1. Protein-N(pai)-phosphohistidine:sugar N(pai)-phosphotransferase, EC 2.7.1.69
   beta-Lactose + Protein N-pros-phosphohistidine ⇌ Lactose-6-phosphate + Protein histidine  (cytosol)
   Genes: scv:A4G25_04600 or eft:M395_00605 or scv:A4G25_04595 or sscu:CEP64_06365

2. Protein-N(pai)-phosphohistidine:sugar N(pai)-phosphotransferase, EC 2.7.1.69
   Dulcose + Protein N-pros-phosphohistidine ⇌ Galactitol 1-phosphate + Protein histidine  (cytosol)
   Genes: erh:ERH_0134 or sag:SAG1805 or laca:LAC1533_1953 or olo:ADJ70_10450

3. Protein-N(pai)-phosphohistidine:N-Acetyl-D-galactosamine N(pai)-phosphotransferase, EC 2.7.1.69
   N-Acetyl-beta-D-galactosamine + Protein N-pros-phosphohistidine ⇌ N-Acetyl-D-galactosamine 6-phosphate + Protein histidine  (cytosol)
   Genes: sag:SAG1899 or sag:SAG1900 or sag:SAG1902 or sag:SAG1898

4. Protein-N(Pai)-Phosphohistidine:D-Galactosamine N(Pai)-Phosphotransferase, EC 2.7.1.69
   D-Chondrosamine + Protein N-pros-phosphohistidine ⇌ D-Galactosamine 6-phosphate + Protein histidine  (cytosol)
   Genes: sag:SAG1902

5. Galactan Galactohydrolase, EC 3.2.1.145, 3.2.1.23
   H2O → beta D-Galactose  (cytosol)
   Genes: bsca:BBSC_0689 or arh:AHiyo8_44430

6. Lactose galactohydrolase, EC 3.2.1.108
   H2O + beta-Lactose ⇌ beta D-Galactose + ALPHA-D-GLUCOSE  (cytosol)
   Genes: pds:CAY62_04650

7. Sucrose Alpha-Glucohydrolase, EC 3.2.1.10, 3.2.1.20, 3.2.1.26
   H2O + Sucrose ⇌ D-Fructose + ALPHA-D-GLUCOSE  (cytosol)
   Genes: sag:SAG1691 or cbe:Cbei_0735

8. Stachyose Fructohydrolase, EC 3.2.1.26
   Stachyose + H2O ⇌ Manninotriose + D-Fructose  (cytosol)
   Genes: sag:SAG1691

9. Raffinose Fructohydrolase, EC 3.2.1.26
   Melitose + H2O ⇌ Melibiose + D-Fructose  (cytosol)
   Genes: sag:SAG1691

10. D-Galactose 6-phosphate ketol-isomerase, EC 5.3.1.26
   6-Phospho-D-galactose ⇌ D-Tagatose 6-phosphate  (cytosol)
   Genes: sag:SAG1930 or sag:SAG1931

11. CTP:D-Tagatose 6-phosphate 1-phosphotransferase, EC 2.7.1.11
   CTP + D-Tagatose 6-phosphate ⇌ H+ + CDP + D-Tagatose 1,6-biphosphate  (cytosol)
   Genes: sag:SAG0940

12. D-Tagatose 1,6-Bisphosphate D-Glyceraldehyde-3-Phosphate-Lyase (Glycerone-Phosphate-Forming), EC 4.1.2.40
   D-Tagatose 1,6-biphosphate ⇌ Glycerone-phosphate + Glyceraldehyde3-phosphate  (cytosol)
   Genes: sus:Acid_1436 or sag:SAG1928

13. ITP:D-Tagatose 6-phosphate 1-phosphotransferase, EC 2.7.1.11
   ITP + D-Tagatose 6-phosphate ⇌ H+ + IDP + D-Tagatose 1,6-biphosphate  (cytosol)
   Genes: sag:SAG0940

14. UTP:D-Tagatose 6-phosphate 1-phosphotransferase, EC 2.7.1.11
   UTP + D-Tagatose 6-phosphate ⇌ UDP + H+ + D-Tagatose 1,6-biphosphate  (cytosol)
   Genes: sag:SAG0940

15. ATP:D-tagatose-6-phosphate 1-phosphotransferase, EC 2.7.1.11, 2.7.1.144, 2.7.1.56
   ATP + D-Tagatose 6-phosphate ⇌ ADP + H+ + D-Tagatose 1,6-biphosphate  (cytosol)
   Genes: sag:SAG0940 or sag:SAG1929

16. UDPglucose:alpha-D-galactose-1-phosphate uridylyltransferase, EC 2.7.7.12
   D-Galactose 1-phosphate + UDP-glucose ⇌ UDP-galactose + Glucose-1-phosphate  (cytosol)
   Genes: tme:Tmel_0076 or vao:FA707_01720

17. 4-epimerase, EC 5.1.3.2
   UDP-glucose ⇌ UDP-galactose  (cytosol)
   Genes: sag:SAG1923 or erf:FIU90_05980